Styrene degradation - Synechocystis sp. PCC 6714
KEGG pathway syj00643
Organism: Synechocystis sp. PCC 6714 (Prokaryotes > Bacteria > Cyanobacteriota > Synechocystis)
Genes are placed on KEGG's reference pathway by orthology. The organism may not use every step.
Class: Metabolism > Xenobiotics biodegradation and metabolism

[Reactions]
  Acrylamide => Acrylic acid. Acrylic acid + Ammonia <=> Acrylamide + H2O (R05551, EC 3.5.1.4). Catalysed by amidase: nylA (D082_34990).
  2-Phenylacetamide => Phenylacetic acid. 2-Phenylacetamide + H2O <=> Phenylacetic acid + Ammonia (R02540, EC 3.5.1.4). Catalysed by amidase: nylA.
  Phenylacetonitrile => Phenylacetic acid. Phenylacetonitrile + 2 H2O <=> Phenylacetic acid + Ammonia (R07855, EC 3.5.5.1). Catalysed by nitrilase: merR (D082_51050).
